One subsystem of 486.156 (emmamglass/ProbioticsAndWomensHealth), a genome-scale metabolic model of Neisseria lactamica: 6 reactions and 6 genes.
The model file names no subsystems; reactions are grouped by the subsystem or pathway that their identifiers have in BiGG, VMH, KEGG or MetaCyc, so a group may be only a fragment of its pathway.
The model names genes by KEGG entries, such as sphz:E3D81_05400. These are probably homologs, not this organism's own genes.

1. Butanoyl-CoA:oxygen 2-oxidoreductase, EC 1.3.3.6, 1.3.8.1, 1.3.99.-
   Butyryl-CoA + FAD <-> Crotonyl-CoA + FADH2  (cytosol)
   Genes: sphz:E3D81_05400 or fnu:FN1424

2. Probable Enoyl-Coa Hydratase/Isomerase, EC 4.2.1.-, 4.2.1.17, 4.2.1.55
   H2O + Crotonyl-CoA <-> (S)-3-Hydroxybutyryl-CoA  (cytosol)
   Genes: dex:HWD60_13890

3. Lauroyl-CoA:(acceptor) 2,3-oxidoreductase, EC 1.3.3.6, 1.3.99.-, 1.3.99.13
   (2E)-Dodecenoyl-CoA + FADH2 -> Lauroyl-CoA + FAD  (cytosol)
   Genes: sphz:E3D81_05400

4. Octanoyl-CoA:oxygen 2-oxidoreductase, EC 1.3.3.6, 1.3.99.-, 1.3.99.13
   (2E)-Octenoyl-CoA + FADH2 -> Octanoyl-CoA + FAD  (cytosol)
   Genes: sphz:E3D81_05400

5. Decanoyl-CoA:(acceptor) 2,3-oxidoreductase, EC 1.3.3.6, 1.3.99.-, 1.3.99.13
   (2E)-Decenoyl-CoA + FADH2 -> Decanoyl-CoA + FAD  (cytosol)
   Genes: sphz:E3D81_05400

6. primary_alcohol:NAD+ oxidoreductase, EC 1.1.1.1, 1.1.1.71
   1-Alcohol + NAD <-> RCHO + NADH + H+  (cytosol)
   Genes: nla:NLA_11390 or nla:NLA_16930 or std:SPPN_10495

Genes: sphz:E3D81_05400, fnu:FN1424, nla:NLA_11390, nla:NLA_16930, std:SPPN_10495, dex:HWD60_13890

Subsystem: Fatty Acid Degradation